mbry_add_from_modelseed.xml_model (xinlia/BuildGEM): Toluene degradation
Organism: an organism or community that the file does not name
5 reactions.
The model file names no subsystems; reactions are grouped by the subsystem or pathway that their identifiers have in BiGG, VMH, KEGG or MetaCyc, so a group may be only a fragment of its pathway.

- 3-Chloro-2-methyldienelactone + H2O → 3-Chloro-2-methylmaleylacetate + H+ in the cytosol. dienelactone hydrolase (EC 3.1.1.45), no gene assigned.
- 2-Chloro-5-methyl-cis-dienelactone + H2O → 2-Chloro-5-methylmaleylacetate + H+ in the cytosol. dienelactone hydrolase (EC 3.1.1.45), no gene assigned.
- Phenylcarbinol + Oxidizedferredoxin + H2O → Reducedferredoxin + O2 + 2 H+ + Toluol in the cytosol. toluene, ferredoxin:oxygen oxidoreductase (EC 1.14.13.-, 1.14.15.-), no gene assigned.
- Toluol + NADPH + O2 + H+ → m-Cresol + H2O + NADP in the cytosol. Toluene,NADPH:oxogen oxidoreductase (3-hydroxylating) (EC 1.14.13.-), no gene assigned.
- Toluol → p-Cresol in the cytosol. rxn03937, no gene assigned.